Organism: Bos taurus
Category: Metabolic
Propagated by homology from PW039693

Description:
A triglyceride (TG, triacylglycerol, TAG, or triacylglyceride) is an ester derived from glycerol and three fatty acids. Triglycerides are the main constituents of body fat in humans and other animals, as well as vegetable fat. They are also present in the blood to enable the bidirectional transference of adipose fat and blood glucose from the liver, and are a major component of human skin oils (Wikipedia). De novo biosynthesis of triglycerides is also known as the phosphatidic acid pathway, and it is mainly associated with the liver and adipose tissue. All membrane-localized enzymes are coloured dark green in the image. First, dihydroxyacetone phosphate (or glycerone phosphate) from glycolysis is used by the cytosolic enzyme glycerol-3-phosphate dehydrogenase [NAD(+)] to synthesize sn-glycerol 3-phosphate. Second, the mitochondrial outer membrane enzyme glycerol-3-phosphate acyltransferase esterifies an acyl-group to the sn-1 position of sn-glycerol 3-phosphate to form 1-acyl-sn-glycerol 3-phosphate (lysophosphatidic acid or LPA). The next three steps are localized to the endoplasmic reticulum membrane. The enzyme 1-acyl-sn-glycerol-3-phosphate acyltransferase converts LPA into phosphatidic acid (1,2-diacyl-sn-glycerol 3-phosphate) by esterifying an acyl-group to the sn-2 position of the glycerol backbone. Next, magnesium-dependent phosphatidate phosphatase catalyzes the conversion of phosphatidic acid into diacylglycerol. Last, the enzyme diacylglycerol O-acyltransferase synthesizes triacylglycerol from diacylglycerol and a fatty acyl-CoA.

Proteins:
Glycerol-3-phosphate dehydrogenase [NAD(+)], cytoplasmic (GPD1, Q5EA88); Dihydroxyacetone phosphate acyltransferase (GNPAT, A4IF87); Lipin 1 (LPIN1, E1BPE8); Diacylglycerol O-acyltransferase 1 (DGAT1, Q8MK44); 1-acyl-sn-glycerol-3-phosphate acyltransferase alpha (AGPAT1, Q95JH2)

Metabolites:
Anteisopentacosanoyl-CoA; Coenzyme A; DG(a-25:0/12:0/0:0); Dihydroxyacetone phosphate; Glycerol 3-phosphate; Hydrogen Ion; Isoeicosanoyl-CoA; LPA(a-25:0/0:0); Lauroyl-CoA; NAD; NADH; PA(a-25:0/12:0); Phosphate; TG(a-25:0/12:0/i-20:0); Water

Steps:
1. NADH + Dihydroxyacetone phosphate + Hydrogen Ion => NAD + Glycerol 3-phosphate; catalysed by Glycerol-3-phosphate dehydrogenase [NAD(+)], cytoplasmic (GPD1)
2. Anteisopentacosanoyl-CoA + Glycerol 3-phosphate => Coenzyme A + LPA(a-25:0/0:0); catalysed by Dihydroxyacetone phosphate acyltransferase (GNPAT)
3. Transport: LPA(a-25:0/0:0) [Mitochondrial Outer Membrane] => LPA(a-25:0/0:0) [Endoplasmic Reticulum Membrane]
4. LPA(a-25:0/0:0) + Lauroyl-CoA => Coenzyme A + PA(a-25:0/12:0); catalysed by 1-acyl-sn-glycerol-3-phosphate acyltransferase alpha (AGPAT1)
5. Water + PA(a-25:0/12:0) => Phosphate + DG(a-25:0/12:0/0:0); catalysed by Lipin 1 (LPIN1)
6. Isoeicosanoyl-CoA + DG(a-25:0/12:0/0:0) => Coenzyme A + TG(a-25:0/12:0/i-20:0); catalysed by Diacylglycerol O-acyltransferase 1 (DGAT1)

Linked pathways:
Glycolysis via Dihydroxyacetone phosphate

References:
PMID 8944226

Pathway: De Novo Triacylglycerol Biosynthesis TG(a-25:0/12:0/i-20:0) (SMP0110685, PW111728)